One subsystem of EMBL GEMs Alistipes timonensis JC136 DSM 25383, a genome-scale metabolic model of Alistipes timonensis JC136 DSM 25383: 9 reactions and 14 genes.
The model file names no subsystems; reactions are grouped by the subsystem or pathway that their identifiers have in BiGG, VMH, KEGG or MetaCyc, so a group may be only a fragment of its pathway.

- Cys-Gly + H2O → L-Cysteine + Glycine in the cytosol. Alanyl aminopeptidase (cys-gly) (EC 3.4.13.18), encoded by BLU78_RS02560.
- L-Cysteine + H2O → Hydrogen sulfide + Ammonium + Pyruvate in the cytosol. Cysteine Desulfhydrase (EC 4.4.1.8), encoded by BLU78_RS11070.
- O-Acetyl-L-serine + Hydrogen sulfide → Acetate + L-Cysteine + H+ in the cytosol. Cysteine synthase (EC 2.5.1.65), encoded by BLU78_RS01150 or cysK.
- 2-Oxoglutarate + L-Cysteine ⇌ L-Glutamate + Mercaptopyruvate in the cytosol. Cysteine transaminase (EC 2.6.1.3), encoded by BLU78_RS01965.
- ATP + GTP + H2O + Sulfate → Adenosine 5'-phosphosulfate + GDP + Phosphate + Diphosphate in the cytosol. Sulfate adenyltransferase (EC 2.7.7.4), encoded by tuf.
- Adenosine 5'-phosphosulfate + ATP → ADP + H+ + 3'-Phosphoadenylyl sulfate in the cytosol. Adenylyl-sulfate kinase (EC 2.7.1.25), encoded by BLU78_RS01435.
- 3'-Phosphoadenylyl sulfate + Reduced thioredoxin → 2 H+ + Adenosine 3',5'-bisphosphate + Sulfite + Oxidized thioredoxin in the cytosol. Phosphoadenylyl-sulfate reductase (thioredoxin) (EC 1.8.4.8), encoded by trxA or BLU78_RS08340.
- H2O + Adenosine 3',5'-bisphosphate → AMP + Phosphate in the cytosol. 3',5'-bisphosphate nucleotidase (EC 3.1.3.7), encoded by BLU78_RS11940.
- Acetyl-CoA + L-Serine ⇌ O-Acetyl-L-serine + CoA in the cytosol. Serine O-acetyltransferase (EC 2.3.1.30), encoded by BLU78_RS03445 or BLU78_RS03335 or WP_010264945.1 or BLU78_RS14280.

Subsystem: Cysteine Metabolism